Phosphonate and phosphinate metabolism in Desulfovibrio hydrothermalis AM13 = DSM 14728
Subsystem of Path2Models BMID000000142678, a genome-scale metabolic model of Desulfovibrio hydrothermalis AM13 = DSM 14728. It holds 1 reaction and 1 gene.
The model assigns no subsystems; reactions are grouped by the KEGG pathway of their KEGG reaction, so a group may be only a fragment of its pathway. Arrows are two-way because the pipeline did not curate directions.

1. Phosphonoacetate phosphonohydrolase, EC 3.11.1.2
   H2O + hydrogen phosphonatoacetate(2-) ⇌ H(+) + acetate + phosphate  (intracellular)
   Genes: DESAM_21219
   KEGG R00318